Phosphatidylethanolamine Biosynthesis PE(20:3(8Z,11Z,14Z)/14:1(9Z)) (PW168617)

Organism: Rattus norvegicus
Category: Metabolic
Propagated by homology from PW016392

Summary
Phosphatidylethanolamines (PE) are a class of phospholipids that incorporate a phosphoric acid headgroup into a diacylglycerol backbone. They are the second most abundant phospholipid in eukaryotic cell membranes, and contrary to phosphatidylcholine, it is concentrated with phosphatidylserine in the cell membrane's inner leaflet. In Homo sapiens, there exist two phosphatidylethanolamine biosynthesis pathways. In the visualization, all enzymes that are dark green in colour are membrane-localized. The first pathway synthesizes phosphatidylethanolamine from ethanolamine via the Kennedy pathway. First, the cytosol-localized enzyme choline/ethanolamine kinase catalyzes the conversion of choline into phosphocholine. Second, choline-phosphate cytidylyltransferase, localized to the endoplasmic reticulum membrane, catalyzes the conversion of phosphocholine to CDP-choline. Last, choline/ethanolaminephosphotransferase catalyzes phosphatidylcholine biosynthesis from CDP-choline. It requires either magnesium or manganese ions as cofactors. Phosphatidylethanolamine is also synthesized from phosphatidylserine at the mitochondrial inner membrane by phosphatidylserine decarboxylase. Phosphatidylserine, itself, is synthesized using a base-exchange reaction with phosphatidylcholine. This reaction is catalyzed by phosphatidylserine synthase which is located in the endoplasmic reticulum membrane.

Reactions among these elements
1. Ethanolamine + Adenosine triphosphate => O-Phosphoethanolamine + Adenosine diphosphate + Hydrogen Ion; catalysed by Choline/ethanolamine kinase (Chka)
2. CDP-ethanolamine + DG(20:3(8Z,11Z,14Z)/14:1(9Z)/0:0) => Cytidine monophosphate + PE(20:3(8Z,11Z,14Z)/14:1(9Z)); catalysed by Choline/ethanolaminephosphotransferase
3. PC(20:3(8Z,11Z,14Z)/14:1(9Z)) + L-Serine => Choline + PS(20:3(8Z,11Z,14Z)/14:1(9Z)); catalysed by Phosphatidylserine synthase
4. PS(20:3(8Z,11Z,14Z)/14:1(9Z)) => PE(20:3(8Z,11Z,14Z)/14:1(9Z)) + Carbon dioxide; catalysed by Phosphatidylserine decarboxylase

Proteins
Choline/ethanolamine kinase; Choline-phosphate cytidylyltransferase B; PhosphatidylSerine SYnthase; Choline/EthanolaminePhosphoTransferase

Genes in the diagram
Etnk2, Pcyt1b, Ptdss1, Pisd, Selenoi

Metabolites
Adenosine diphosphate; Adenosine triphosphate; Carbon dioxide; CDP-ethanolamine; Choline; Cytidine monophosphate; Cytidine triphosphate; DG(20:3(8Z,11Z,14Z)/14:1(9Z)/0:0); Ethanolamine; Hydrogen Ion; L-Serine; O-Phosphoethanolamine; PC(20:3(8Z,11Z,14Z)/14:1(9Z)); PE(20:3(8Z,11Z,14Z)/14:1(9Z)); Phosphatidylcholine; PS(20:3(8Z,11Z,14Z)/14:1(9Z)); Pyrophosphate